One subsystem of metaCycRxns (SysBioChalmers/RAVEN), a genome-scale metabolic model of an organism or community that the file does not name: 3 reactions.

1. RXN-18354
   A(H2) + O2 + Urate => 5-Hydroxyisourate + an oxidized electron carrier + H2O

2. 5-Hydroxyisourate amidohydrolase, EC 3.5.2.17
   5-Hydroxyisourate + H2O => 5-Hydroxy-2-oxo-4-ureido-2,5-dihydro-1H-imidazole-5-carboxylate + H+

3. rxn04456, EC 4.1.1.97
   5-Hydroxy-2-oxo-4-ureido-2,5-dihydro-1H-imidazole-5-carboxylate + H+ => CO2 + (S)-(+)-allantoin

Subsystem: urate conversion to allantoin III